Pathway: 2-Oxocarboxylic acid metabolism - Variovorax sp. 38R
KEGG pathway vav01210
Organism: Variovorax sp. 38R (Prokaryotes > Bacteria > Betaproteobacteria > Variovorax)
Derived from the reference map by orthology, which does not show that the pathway is active here.
Only part of this genome's gene assignments is listed here.
Class: Pathway map

Valine/isoleucine biosynthesis, pyruvate => valine / 2-oxobutanoate => isoleucine (module M00019, complete in this genome)
1. Pyruvate => (S)-2-Acetolactate. (S)-2-Acetolactate + CO2 <=> 2 Pyruvate (R00226, EC 2.2.1.6). Catalysed by acetolactate synthase I/III small subunit: ilvN (IG196_16260).
2. (S)-2-Acetolactate <=> 3-Hydroxy-3-methyl-2-oxobutanoic acid (R05071, EC 1.1.1.86). Catalysed by ketol-acid reductoisomerase: ilvC (IG196_16255).
3. 3-Hydroxy-3-methyl-2-oxobutanoic acid => (R)-2,3-Dihydroxy-3-methylbutanoate. (R)-2,3-Dihydroxy-3-methylbutanoate + NADP+ <=> 3-Hydroxy-3-methyl-2-oxobutanoic acid + NADPH + H+ (R04440, EC 1.1.1.86). Catalysed by ketol-acid reductoisomerase: ilvC.
* Alternative to steps 2-3: (S)-2-Acetolactate => (R)-2,3-Dihydroxy-3-methylbutanoate. (R)-2,3-Dihydroxy-3-methylbutanoate + NADP+ <=> (S)-2-Acetolactate + NADPH + H+ (R04439, EC 1.1.1.86). Catalysed by ketol-acid reductoisomerase: ilvC.
4. (R)-2,3-Dihydroxy-3-methylbutanoate => 3-Methyl-2-oxobutanoic acid. Reaction R04441.
5. 3-Methyl-2-oxobutanoic acid <=> L-Valine. Reaction R01214.
6. New starting compound: 2-Oxobutanoate => (S)-2-Aceto-2-hydroxybutanoate. Pyruvate + 2-Oxobutanoate <=> (S)-2-Aceto-2-hydroxybutanoate + CO2 (R08648, EC 2.2.1.6). Catalysed by acetolactate synthase I/III small subunit: ilvN.
7. (S)-2-Aceto-2-hydroxybutanoate <=> (R)-3-Hydroxy-3-methyl-2-oxopentanoate (R05069, EC 1.1.1.86). Catalysed by ketol-acid reductoisomerase: ilvC.
8. (R)-3-Hydroxy-3-methyl-2-oxopentanoate => (R)-2,3-Dihydroxy-3-methylpentanoate. (R)-2,3-Dihydroxy-3-methylpentanoate + NADP+ <=> (R)-3-Hydroxy-3-methyl-2-oxopentanoate + NADPH + H+ (R05068, EC 1.1.1.86). Catalysed by ketol-acid reductoisomerase: ilvC.
9. (R)-2,3-Dihydroxy-3-methylpentanoate => (S)-3-Methyl-2-oxopentanoic acid. Reaction R05070.
10. (S)-3-Methyl-2-oxopentanoic acid <=> L-Isoleucine. Reaction R02199.

Ornithine biosynthesis, glutamate => ornithine (module M00028, complete in this genome)
1. L-Glutamate => N-Acetyl-L-glutamate. Acetyl-CoA + L-Glutamate <=> CoA + N-Acetyl-L-glutamate (R00259, EC 2.3.1.1). Catalysed by glutamate N-acetyltransferase / amino-acid N-acetyltransferase: argJ (IG196_24200); amino-acid N-acetyltransferase: argA (IG196_15390).
2. N-Acetyl-L-glutamate => N-Acetyl-L-glutamate 5-phosphate. ATP + N-Acetyl-L-glutamate <=> ADP + N-Acetyl-L-glutamate 5-phosphate (R02649, EC 2.7.2.8). Catalysed by acetylglutamate kinase: argB (IG196_02305).
3. N-Acetyl-L-glutamate 5-phosphate => N-Acetyl-L-glutamate 5-semialdehyde. N-Acetyl-L-glutamate 5-semialdehyde + Orthophosphate + NADP+ <=> N-Acetyl-L-glutamate 5-phosphate + NADPH + H+ (R03443, EC 1.2.1.38). Catalysed by N-acetyl-gamma-glutamyl-phosphate reductase: argC (IG196_30150).
4. N-Acetyl-L-glutamate 5-semialdehyde => N-Acetylornithine. N-Acetylornithine + 2-Oxoglutarate <=> N-Acetyl-L-glutamate 5-semialdehyde + L-Glutamate (R02283, EC 2.6.1.11). Catalysed by acetylornithine/N-succinyldiaminopimelate aminotransferase: IG196_22395.
5. N-Acetylornithine => L-Ornithine. N-Acetylornithine + H2O <=> Acetate + L-Ornithine (R00669, EC 3.5.1.16). Catalysed by acetylornithine deacetylase: argE (IG196_00710). Alternatively: N-Acetylornithine + L-Glutamate <=> L-Ornithine + N-Acetyl-L-glutamate (R02282, EC 2.3.1.35). Catalysed by glutamate N-acetyltransferase / amino-acid N-acetyltransferase: argJ.

Leucine biosynthesis, 2-oxoisovalerate => 2-oxoisocaproate (module M00432, complete in this genome)
1. 3-Methyl-2-oxobutanoic acid + Acetyl-CoA => alpha-Isopropylmalate. Reaction R01213.
2. alpha-Isopropylmalate => (2R,3S)-3-Isopropylmalate. alpha-Isopropylmalate <=> 2-Isopropylmaleate + H2O (R03968, EC 4.2.1.33). Catalysed by 3-isopropylmalate/(R)-2-methylmalate dehydratase large subunit: leuC (IG196_06305); 3-isopropylmalate/(R)-2-methylmalate dehydratase small subunit: leuD (IG196_06300). Then: (2R,3S)-3-Isopropylmalate <=> 2-Isopropylmaleate + H2O (R04001, EC 4.2.1.33). Catalysed by 3-isopropylmalate/(R)-2-methylmalate dehydratase large subunit: leuC; 3-isopropylmalate/(R)-2-methylmalate dehydratase small subunit: leuD.
3. (2R,3S)-3-Isopropylmalate => 4-Methyl-2-oxopentanoate. (2R,3S)-3-Isopropylmalate + NAD+ <=> (2S)-2-Isopropyl-3-oxosuccinate + NADH + H+ (R04426, EC 1.1.1.85). Catalysed by 3-isopropylmalate dehydrogenase: leuB (IG196_06295). Then: 4-Methyl-2-oxopentanoate + CO2 <=> (2S)-2-Isopropyl-3-oxosuccinate (R01652). Non-enzymatic.

Isoleucine biosynthesis, pyruvate => 2-oxobutanoate (module M00535, partly present)
1. Pyruvate => (R)-2-Methylmalate. Reaction R07399.
2. (R)-2-Methylmalate => 2-Methylmaleate. (R)-2-Methylmalate <=> 2-Methylmaleate + H2O (R03896, EC 4.2.1.35). Catalysed by 3-isopropylmalate/(R)-2-methylmalate dehydratase large subunit: leuC; 3-isopropylmalate/(R)-2-methylmalate dehydratase small subunit: leuD.
3. 2-Methylmaleate => D-erythro-3-Methylmalate. 2-Methylmaleate + H2O <=> D-erythro-3-Methylmalate (R03898, EC 4.2.1.35). Catalysed by 3-isopropylmalate/(R)-2-methylmalate dehydratase large subunit: leuC; 3-isopropylmalate/(R)-2-methylmalate dehydratase small subunit: leuD.
4. D-erythro-3-Methylmalate => 2-Oxobutanoate. 2-Oxobutanoate + CO2 + NADH + H+ <=> D-erythro-3-Methylmalate + NAD+ (R00994, EC 1.1.1.85). Catalysed by 3-isopropylmalate dehydrogenase: leuB.

Further reactions
* Oxaloacetate + Acetyl-CoA => Citrate. Citrate + CoA <=> Acetyl-CoA + H2O + Oxaloacetate (R00351, EC 2.3.3.1, 2.3.3.5). Catalysed by citrate synthase: IG196_05530, gltA (IG196_06315); 2-methylcitrate synthase: prpC (IG196_22950).
* 4-Phospho-L-aspartate => L-Aspartate 4-semialdehyde. L-Aspartate 4-semialdehyde + Orthophosphate + NADP+ <=> 4-Phospho-L-aspartate + NADPH + H+ (R02291, EC 1.2.1.11). Catalysed by aspartate-semialdehyde dehydrogenase: asd (IG196_06290).
* 2-Oxoglutarate <=> L-Glutamate. L-Alanine + 2-Oxoglutarate <=> Pyruvate + L-Glutamate (R00258, EC 2.6.1.2). Catalysed by alanine-synthesizing transaminase: IG196_10230.
* 2-Oxoglutarate => Succinyl-CoA. 2-Oxoglutarate + CoA + NAD+ <=> Succinyl-CoA + CO2 + NADH + H+ (R08549, EC 1.2.1.105). Catalysed by dihydrolipoyl dehydrogenase: lpdA (IG196_17845), lpdA (IG196_17900); 2-oxoglutarate dehydrogenase E2 component (dihydrolipoamide succinyltransferase): odhB (IG196_17850).
* 2-Oxoadipate => Glutaryl-CoA. 2-Oxoadipate + CoA + NAD+ <=> Glutaryl-CoA + CO2 + NADH + H+ (R01933, EC 1.2.1.-). Catalysed by dihydrolipoyl dehydrogenase: lpdA; 2-oxoglutarate dehydrogenase E2 component (dihydrolipoamide succinyltransferase): odhB.
* Pyruvate => Acetyl-CoA. Pyruvate + CoA + NAD+ <=> Acetyl-CoA + CO2 + NADH + H+ (R00209, EC 1.2.1.104). Catalysed by pyruvate dehydrogenase E1 component: aceE (IG196_17915), mdeB (IG196_29930); dihydrolipoyl dehydrogenase: lpdA; pyruvate dehydrogenase E2 component (dihydrolipoyllysine-residue acetyltransferase): aceF (IG196_17910).
* 3-Methyl-2-oxobutanoic acid => 2-Methylpropanoyl-CoA. 3-Methyl-2-oxobutanoic acid + CoA + NAD+ <=> 2-Methylpropanoyl-CoA + CO2 + NADH + H+ (R01210, EC 1.2.1.25). Catalysed by 2-oxoisovalerate dehydrogenase E1 component subunit alpha: IG196_06510; dihydrolipoyl dehydrogenase: lpdA.
* (S)-3-Methyl-2-oxopentanoic acid => (S)-2-Methylbutanoyl-CoA. (S)-3-Methyl-2-oxopentanoic acid + CoA + NAD+ <=> (S)-2-Methylbutanoyl-CoA + CO2 + NADH + H+ (R03171, EC 1.2.1.25). Catalysed by 2-oxoisovalerate dehydrogenase E1 component subunit alpha: IG196_06510; dihydrolipoyl dehydrogenase: lpdA.
* alpha-Isopropylmalate => (2R,3S)-3-Isopropylmalate. (2R,3S)-3-Isopropylmalate <=> alpha-Isopropylmalate (R10170, EC 4.2.1.33). Catalysed by 3-isopropylmalate/(R)-2-methylmalate dehydratase large subunit: leuC; 3-isopropylmalate/(R)-2-methylmalate dehydratase small subunit: leuD.
* (2R,3S)-3-Isopropylmalate => 4-Methyl-2-oxopentanoate. (2R,3S)-3-Isopropylmalate + NAD+ <=> 4-Methyl-2-oxopentanoate + CO2 + NADH + H+ (R10052, EC 1.1.1.85). Catalysed by 3-isopropylmalate dehydrogenase: leuB.
* 4-Methyl-2-oxopentanoate => 3-Methylbutanoyl-CoA. 4-Methyl-2-oxopentanoate + CoA + NAD+ <=> 3-Methylbutanoyl-CoA + CO2 + NADH + H+ (R01651, EC 1.2.1.25). Catalysed by 2-oxoisovalerate dehydrogenase E1 component subunit alpha: IG196_06510; dihydrolipoyl dehydrogenase: lpdA.
* L-Alanine <=> Pyruvate. L-Alanine + Glyoxylate <=> Pyruvate + Glycine (R00369, EC 2.6.1.44). Catalysed by alanine-glyoxylate transaminase / serine-glyoxylate transaminase / serine-pyruvate transaminase: IG196_14625.
* 2-(2'-Methylthio)ethylmalic acid <=> 3-(2'-Methylthio)ethylmalic acid (R08620, EC 4.2.1.170). Catalysed by 3-isopropylmalate/(R)-2-methylmalate dehydratase large subunit: leuC.
* 2-(3'-Methylthio)propylmalic acid <=> 3-(3'-Methylthio)propylmalic acid (R08624, EC 4.2.1.170). Catalysed by 3-isopropylmalate/(R)-2-methylmalate dehydratase large subunit: leuC.
* 2-(4'-Methylthio)butylmalic acid <=> 3-(4'-Methylthio)butylmalic acid (R08628, EC 4.2.1.170). Catalysed by 3-isopropylmalate/(R)-2-methylmalate dehydratase large subunit: leuC.
* 2-(5'-Methylthio)pentylmalic acid <=> 3-(5'-Methylthio)pentylmalic acid (R08634, EC 4.2.1.170). Catalysed by 3-isopropylmalate/(R)-2-methylmalate dehydratase large subunit: leuC.
* 2-(6'-Methylthio)hexylmalic acid <=> 3-(6'-Methylthio)hexylmalic acid (R08641, EC 4.2.1.170). Catalysed by 3-isopropylmalate/(R)-2-methylmalate dehydratase large subunit: leuC.
* 2-(7'-Methylthio)heptylmalic acid <=> 3-(7'-Methylthio)heptylmalic acid (R08645, EC 4.2.1.170). Catalysed by 3-isopropylmalate/(R)-2-methylmalate dehydratase large subunit: leuC.

Modules complete in this genome
* Valine/isoleucine biosynthesis, pyruvate => valine / 2-oxobutanoate => isoleucine (M00019)
* Ornithine biosynthesis, glutamate => ornithine (M00028)
* Citrate cycle, first carbon oxidation, oxaloacetate => 2-oxoglutarate (M00010)
* Citrate cycle, second carbon oxidation, 2-oxoglutarate => oxaloacetate (M00011)
* Leucine biosynthesis, 2-oxoisovalerate => 2-oxoisocaproate (M00432)
* Pyruvate oxidation, pyruvate => acetyl-CoA (M00307)
